Biosynthesis of amino acids - Stanieria sp. NIES-3757
KEGG pathway stan01230
Organism: Stanieria sp. NIES-3757 (Prokaryotes > Bacteria > Cyanobacteriota > Stanieria)
The steps and any description are KEGG's general ones. This genome's genes are matched to them by orthology.
Class: Pathway map

This map presents a modular architecture of the biosynthesis pathways of twenty amino acids, which may be viewed as consisting of the core part and its extensions. The core part is the KEGG module for conversion of three-carbon compounds from glyceraldehyde-3P to pyruvate, together with the pathways around serine and glycine. This KEGG module is the most conserved one in the KEGG MODULE database and is found in almost all the completely sequenced genomes. The extensions are the pathways containing the reaction modules RM001, RM033, RM032, and RM002 for biosynthesis of branched-chain amino acids (left) and basic amino acids (bottom), and the pathways for biosynthesis of histidine and aromatic amino acids (top right). It is interesting to note that the so-called essential amino acids that cannot be synthesized in human and other organisms generally appear in these extensions. Furthermore, the bottom extension of basic amino acids appears to be most divergent containing multiple pathways for lysine biosynthesis and multiple gene sets for arginine biosynthesis.

## Valine/isoleucine biosynthesis, pyruvate => valine / 2-oxobutanoate => isoleucine (module M00019, complete in this genome)
Step 1: Pyruvate => (S)-2-Acetolactate. (S)-2-Acetolactate + CO2 <=> 2 Pyruvate (R00226, EC 2.2.1.6). Catalysed by acetolactate synthase I/II/III large subunit: STA3757_23880, ilvG (STA3757_37300); acetolactate synthase I/III small subunit: ilvN (STA3757_24540).
Step 2: (S)-2-Acetolactate <=> 3-Hydroxy-3-methyl-2-oxobutanoic acid (R05071, EC 1.1.1.86). Catalysed by ketol-acid reductoisomerase: STA3757_13010.
Step 3: 3-Hydroxy-3-methyl-2-oxobutanoic acid => (R)-2,3-Dihydroxy-3-methylbutanoate. (R)-2,3-Dihydroxy-3-methylbutanoate + NADP+ <=> 3-Hydroxy-3-methyl-2-oxobutanoic acid + NADPH + H+ (R04440, EC 1.1.1.86). Catalysed by ketol-acid reductoisomerase: STA3757_13010.
  Alternative to steps 2-3: (S)-2-Acetolactate => (R)-2,3-Dihydroxy-3-methylbutanoate. (R)-2,3-Dihydroxy-3-methylbutanoate + NADP+ <=> (S)-2-Acetolactate + NADPH + H+ (R04439, EC 1.1.1.86). Catalysed by ketol-acid reductoisomerase: STA3757_13010.
Step 4: (R)-2,3-Dihydroxy-3-methylbutanoate => 3-Methyl-2-oxobutanoic acid. (R)-2,3-Dihydroxy-3-methylbutanoate <=> 3-Methyl-2-oxobutanoic acid + H2O (R04441, EC 4.2.1.9). Catalysed by dihydroxy-acid dehydratase: STA3757_27640.
Step 5: 3-Methyl-2-oxobutanoic acid <=> L-Valine. L-Valine + 2-Oxoglutarate <=> 3-Methyl-2-oxobutanoic acid + L-Glutamate (R01214, EC 2.6.1.42). Catalysed by branched-chain amino acid aminotransferase: ilvE (STA3757_38080).
Step 6: New starting compound: 2-Oxobutanoate => (S)-2-Aceto-2-hydroxybutanoate. Pyruvate + 2-Oxobutanoate <=> (S)-2-Aceto-2-hydroxybutanoate + CO2 (R08648, EC 2.2.1.6). Catalysed by acetolactate synthase I/II/III large subunit: STA3757_23880, ilvG; acetolactate synthase I/III small subunit: ilvN.
Step 7: (S)-2-Aceto-2-hydroxybutanoate <=> (R)-3-Hydroxy-3-methyl-2-oxopentanoate (R05069, EC 1.1.1.86). Catalysed by ketol-acid reductoisomerase: STA3757_13010.
Step 8: (R)-3-Hydroxy-3-methyl-2-oxopentanoate => (R)-2,3-Dihydroxy-3-methylpentanoate. (R)-2,3-Dihydroxy-3-methylpentanoate + NADP+ <=> (R)-3-Hydroxy-3-methyl-2-oxopentanoate + NADPH + H+ (R05068, EC 1.1.1.86). Catalysed by ketol-acid reductoisomerase: STA3757_13010.
Step 9: (R)-2,3-Dihydroxy-3-methylpentanoate => (S)-3-Methyl-2-oxopentanoic acid. (R)-2,3-Dihydroxy-3-methylpentanoate <=> (S)-3-Methyl-2-oxopentanoic acid + H2O (R05070, EC 4.2.1.9). Catalysed by dihydroxy-acid dehydratase: STA3757_27640.
Step 10: (S)-3-Methyl-2-oxopentanoic acid <=> L-Isoleucine. L-Isoleucine + 2-Oxoglutarate <=> (S)-3-Methyl-2-oxopentanoic acid + L-Glutamate (R02199, EC 2.6.1.42). Catalysed by branched-chain amino acid aminotransferase: ilvE.

## Lysine biosynthesis, DAP aminotransferase pathway, aspartate => lysine (module M00527, complete in this genome)
Step 1: L-Aspartate => 4-Phospho-L-aspartate. ATP + L-Aspartate <=> ADP + 4-Phospho-L-aspartate (R00480, EC 2.7.2.4). Catalysed by aspartate kinase: STA3757_34670.
Step 2: 4-Phospho-L-aspartate => L-Aspartate 4-semialdehyde. L-Aspartate 4-semialdehyde + Orthophosphate + NADP+ <=> 4-Phospho-L-aspartate + NADPH + H+ (R02291, EC 1.2.1.11). Catalysed by aspartate-semialdehyde dehydrogenase: asd (STA3757_27830).
Step 3: L-Aspartate 4-semialdehyde => (2S,4S)-4-Hydroxy-2,3,4,5-tetrahydrodipicolinate. L-Aspartate 4-semialdehyde + Pyruvate <=> (2S,4S)-4-Hydroxy-2,3,4,5-tetrahydrodipicolinate + H2O (R10147, EC 4.3.3.7). Catalysed by 4-hydroxy-tetrahydrodipicolinate synthase: STA3757_27820.
Step 4: (2S,4S)-4-Hydroxy-2,3,4,5-tetrahydrodipicolinate => 2,3,4,5-Tetrahydrodipicolinate. 2,3,4,5-Tetrahydrodipicolinate + NAD+ + H2O <=> (2S,4S)-4-Hydroxy-2,3,4,5-tetrahydrodipicolinate + NADH + H+ (R04198, EC 1.17.1.8). Catalysed by 4-hydroxy-tetrahydrodipicolinate reductase: STA3757_36020. Alternatively: 2,3,4,5-Tetrahydrodipicolinate + NADP+ + H2O <=> (2S,4S)-4-Hydroxy-2,3,4,5-tetrahydrodipicolinate + NADPH + H+ (R04199, EC 1.17.1.8). Catalysed by 4-hydroxy-tetrahydrodipicolinate reductase: STA3757_36020.
Step 5: 2,3,4,5-Tetrahydrodipicolinate => LL-2,6-Diaminoheptanedioate. LL-2,6-Diaminoheptanedioate + 2-Oxoglutarate <=> 2,3,4,5-Tetrahydrodipicolinate + L-Glutamate + H2O (R07613, EC 2.6.1.83). Catalysed by LL-diaminopimelate aminotransferase: STA3757_05640, STA3757_47570.
Step 6: LL-2,6-Diaminoheptanedioate <=> meso-2,6-Diaminoheptanedioate (R02735, EC 5.1.1.7). Catalysed by diaminopimelate epimerase: STA3757_00850.
Step 7: meso-2,6-Diaminoheptanedioate => L-Lysine. meso-2,6-Diaminoheptanedioate <=> L-Lysine + CO2 (R00451, EC 4.1.1.20). Catalysed by diaminopimelate decarboxylase: STA3757_48290.

## Glycolysis, core module involving three-carbon compounds (module M00002, complete in this genome)
Step 1: Glycerone phosphate <=> D-Glyceraldehyde 3-phosphate. D-Glyceraldehyde 3-phosphate <=> Glycerone phosphate (R01015, EC 5.3.1.1). Catalysed by triosephosphate isomerase (TIM): tpiA (STA3757_04470).
Step 2: D-Glyceraldehyde 3-phosphate <=> 3-Phospho-D-glyceroyl phosphate. D-Glyceraldehyde 3-phosphate + Orthophosphate + NAD+ <=> 3-Phospho-D-glyceroyl phosphate + NADH + H+ (R01061, EC 1.2.1.12, 1.2.1.59). Catalysed by glyceraldehyde 3-phosphate dehydrogenase (phosphorylating): STA3757_19970; glyceraldehyde-3-phosphate dehydrogenase (NAD(P)+) (phosphorylating): STA3757_01250. Alternatively: D-Glyceraldehyde 3-phosphate + Orthophosphate + NADP+ <=> 3-Phospho-D-glyceroyl phosphate + NADPH + H+ (R01063, EC 1.2.1.59). Catalysed by glyceraldehyde-3-phosphate dehydrogenase (NAD(P)+) (phosphorylating): STA3757_01250.
Step 3: 3-Phospho-D-glyceroyl phosphate <=> 3-Phospho-D-glycerate. ATP + 3-Phospho-D-glycerate <=> ADP + 3-Phospho-D-glyceroyl phosphate (R01512, EC 2.7.2.3). Catalysed by phosphoglycerate kinase: STA3757_46600.
Step 4: 3-Phospho-D-glycerate <=> 2-Phospho-D-glycerate. 2-Phospho-D-glycerate <=> 3-Phospho-D-glycerate (R01518, EC 5.4.2.12). Catalysed by 2,3-bisphosphoglycerate-independent phosphoglycerate mutase: STA3757_18800.
Step 5: 2-Phospho-D-glycerate <=> Phosphoenolpyruvate. 2-Phospho-D-glycerate <=> Phosphoenolpyruvate + H2O (R00658, EC 4.2.1.11). Catalysed by enolase 1/2/3: eno1 (STA3757_19980).
Step 6: Phosphoenolpyruvate => Pyruvate. ATP + Pyruvate <=> ADP + Phosphoenolpyruvate (R00200, EC 2.7.1.40). Catalysed by pyruvate kinase: STA3757_10520, STA3757_48220.

## Tryptophan biosynthesis, chorismate => tryptophan (module M00023, complete in this genome)
Step 1: Chorismate => Anthranilate. Chorismate + Ammonia <=> Anthranilate + Pyruvate + H2O (R00985, EC 4.1.3.27). Catalysed by anthranilate synthase component I: STA3757_18390; anthranilate synthase component II: STA3757_22180. Alternatively: Chorismate + L-Glutamine <=> Anthranilate + Pyruvate + L-Glutamate (R00986, EC 4.1.3.27). Catalysed by anthranilate synthase component I: STA3757_18390; anthranilate synthase component II: STA3757_22180.
Step 2: Anthranilate => N-(5-Phospho-D-ribosyl)anthranilate. N-(5-Phospho-D-ribosyl)anthranilate + Diphosphate <=> Anthranilate + 5-Phospho-alpha-D-ribose 1-diphosphate (R01073, EC 2.4.2.18). Catalysed by anthranilate phosphoribosyltransferase: STA3757_31240.
Step 3: N-(5-Phospho-D-ribosyl)anthranilate <=> 1-(2-Carboxyphenylamino)-1-deoxy-D-ribulose 5-phosphate (R03509, EC 5.3.1.24). Catalysed by phosphoribosylanthranilate isomerase: STA3757_17140.
Step 4: 1-(2-Carboxyphenylamino)-1-deoxy-D-ribulose 5-phosphate => Indoleglycerol phosphate. 1-(2-Carboxyphenylamino)-1-deoxy-D-ribulose 5-phosphate <=> Indoleglycerol phosphate + CO2 + H2O (R03508, EC 4.1.1.48). Catalysed by indole-3-glycerol phosphate synthase: STA3757_23270.
Step 5: Indoleglycerol phosphate => L-Tryptophan. L-Serine + Indoleglycerol phosphate <=> L-Tryptophan + D-Glyceraldehyde 3-phosphate + H2O (R02722, EC 4.2.1.20). Catalysed by tryptophan synthase alpha chain: trpA (STA3757_22570); tryptophan synthase beta chain: trpB (STA3757_11360).

## Threonine biosynthesis, aspartate => homoserine => threonine (module M00018, complete in this genome)
Step 1: L-Aspartate => 4-Phospho-L-aspartate. Reaction R00480 (STA3757_34670), as in step 1 of module M00527.
Step 2: 4-Phospho-L-aspartate => L-Aspartate 4-semialdehyde. Reaction R02291 (asd), as in step 2 of module M00527.
Step 3: L-Aspartate 4-semialdehyde => L-Homoserine. L-Homoserine + NAD+ <=> L-Aspartate 4-semialdehyde + NADH + H+ (R01773, EC 1.1.1.3). Catalysed by homoserine dehydrogenase: thrA (STA3757_12960). Alternatively: L-Homoserine + NADP+ <=> L-Aspartate 4-semialdehyde + NADPH + H+ (R01775, EC 1.1.1.3). Catalysed by homoserine dehydrogenase: thrA.
Step 4: L-Homoserine => O-Phospho-L-homoserine. ATP + L-Homoserine <=> ADP + O-Phospho-L-homoserine (R01771, EC 2.7.1.39). Catalysed by homoserine kinase: STA3757_40940.
Step 5: O-Phospho-L-homoserine => L-Threonine. O-Phospho-L-homoserine + H2O <=> L-Threonine + Orthophosphate (R01466, EC 4.2.3.1). Catalysed by threonine synthase: STA3757_11560, thrC (STA3757_25260).

## Ornithine biosynthesis, glutamate => ornithine (module M00028, complete in this genome)
Step 1: L-Glutamate => N-Acetyl-L-glutamate. Acetyl-CoA + L-Glutamate <=> CoA + N-Acetyl-L-glutamate (R00259, EC 2.3.1.1). Catalysed by glutamate N-acetyltransferase / amino-acid N-acetyltransferase: STA3757_21530.
Step 2: N-Acetyl-L-glutamate => N-Acetyl-L-glutamate 5-phosphate. ATP + N-Acetyl-L-glutamate <=> ADP + N-Acetyl-L-glutamate 5-phosphate (R02649, EC 2.7.2.8). Catalysed by acetylglutamate kinase: STA3757_28310.
Step 3: N-Acetyl-L-glutamate 5-phosphate => N-Acetyl-L-glutamate 5-semialdehyde. N-Acetyl-L-glutamate 5-semialdehyde + Orthophosphate + NADP+ <=> N-Acetyl-L-glutamate 5-phosphate + NADPH + H+ (R03443, EC 1.2.1.38). Catalysed by N-acetyl-gamma-glutamyl-phosphate reductase: argC (STA3757_44400).
Step 4: N-Acetyl-L-glutamate 5-semialdehyde => N-Acetylornithine. N-Acetylornithine + 2-Oxoglutarate <=> N-Acetyl-L-glutamate 5-semialdehyde + L-Glutamate (R02283, EC 2.6.1.11). Catalysed by acetylornithine/N-succinyldiaminopimelate aminotransferase: STA3757_16140.
Step 5: N-Acetylornithine => L-Ornithine. N-Acetylornithine + L-Glutamate <=> L-Ornithine + N-Acetyl-L-glutamate (R02282, EC 2.3.1.35). Catalysed by glutamate N-acetyltransferase / amino-acid N-acetyltransferase: STA3757_21530.

## Pentose phosphate pathway, non-oxidative phase, fructose-6P => ribose-5P (module M00007, complete in this genome)
Step 1: D-Fructose 6-phosphate + D-Glyceraldehyde 3-phosphate <=> D-Erythrose 4-phosphate + D-Xylulose 5-phosphate (R01067, EC 2.2.1.1). Catalysed by transketolase: STA3757_08290, STA3757_44440.
Step 2: D-Erythrose 4-phosphate + D-Fructose 6-phosphate <=> Sedoheptulose 7-phosphate + D-Glyceraldehyde 3-phosphate. Sedoheptulose 7-phosphate + D-Glyceraldehyde 3-phosphate <=> D-Erythrose 4-phosphate + D-Fructose 6-phosphate (R08575, EC 2.2.1.2). Catalysed by transaldolase: STA3757_08300, STA3757_26370.
Step 3: Sedoheptulose 7-phosphate + D-Glyceraldehyde 3-phosphate <=> D-Ribose 5-phosphate + D-Xylulose 5-phosphate (R01641, EC 2.2.1.1). Catalysed by transketolase: STA3757_08290, STA3757_44440.
Step 4: D-Xylulose 5-phosphate <=> D-Ribulose 5-phosphate. D-Ribulose 5-phosphate <=> D-Xylulose 5-phosphate (R01529, EC 5.1.3.1). Catalysed by ribulose-phosphate 3-epimerase: rpe (STA3757_26240).
Step 5: D-Ribulose 5-phosphate <=> D-Ribose 5-phosphate. D-Ribose 5-phosphate <=> D-Ribulose 5-phosphate (R01056, EC 5.3.1.6). Catalysed by ribose 5-phosphate isomerase A: rpiA (STA3757_10920).

## Citrate cycle, first carbon oxidation, oxaloacetate => 2-oxoglutarate (module M00010, complete in this genome)
Step 1: Oxaloacetate + Acetyl-CoA => Citrate. Citrate + CoA <=> Acetyl-CoA + H2O + Oxaloacetate (R00351, EC 2.3.3.1, 2.3.3.5). Catalysed by citrate synthase: STA3757_37650.
Step 2: Citrate => Isocitrate. Citrate <=> cis-Aconitate + H2O (R01325, EC 4.2.1.3). Catalysed by aconitate hydratase 2 / 2-methylisocitrate dehydratase: acnB (STA3757_05850). Then: Isocitrate <=> cis-Aconitate + H2O (R01900, EC 4.2.1.3). Catalysed by aconitate hydratase 2 / 2-methylisocitrate dehydratase: acnB. Alternatively: Citrate <=> Isocitrate (R01324, EC 4.2.1.3). Catalysed by aconitate hydratase 2 / 2-methylisocitrate dehydratase: acnB.
Step 3: Isocitrate => 2-Oxoglutarate. Isocitrate + NADP+ <=> Oxalosuccinate + NADPH + H+ (R01899, EC 1.1.1.42). Catalysed by isocitrate dehydrogenase: STA3757_32060. Then: Oxalosuccinate <=> 2-Oxoglutarate + CO2 (R00268, EC 1.1.1.42). Catalysed by isocitrate dehydrogenase: STA3757_32060. Alternatively: Isocitrate + NADP+ <=> 2-Oxoglutarate + CO2 + NADPH + H+ (R00267, EC 1.1.1.42). Catalysed by isocitrate dehydrogenase: STA3757_32060.

## Proline biosynthesis, glutamate => proline (module M00015, complete in this genome)
Step 1: L-Glutamate => L-Glutamyl 5-phosphate. ATP + L-Glutamate <=> ADP + L-Glutamyl 5-phosphate (R00239, EC 2.7.2.11). Catalysed by glutamate 5-kinase: STA3757_43620.
Step 2: L-Glutamyl 5-phosphate => L-Glutamate 5-semialdehyde. L-Glutamate 5-semialdehyde + Orthophosphate + NADP+ <=> L-Glutamyl 5-phosphate + NADPH + H+ (R03313, EC 1.2.1.41). Catalysed by glutamate-5-semialdehyde dehydrogenase: STA3757_05660, STA3757_24050.
Step 3: L-Glutamate 5-semialdehyde => (S)-1-Pyrroline-5-carboxylate. L-Glutamate 5-semialdehyde <=> (S)-1-Pyrroline-5-carboxylate + H2O (R03314). Non-enzymatic.
Step 4: (S)-1-Pyrroline-5-carboxylate => L-Proline. L-Proline + NADP+ <=> (S)-1-Pyrroline-5-carboxylate + NADPH + H+ (R01251, EC 1.5.1.2). Catalysed by pyrroline-5-carboxylate reductase: STA3757_32880.

## Arginine biosynthesis, ornithine => arginine (module M00844, complete in this genome)
Step 1: Carbamoyl phosphate + L-Ornithine => L-Citrulline. Carbamoyl phosphate + L-Ornithine <=> Orthophosphate + L-Citrulline (R01398, EC 2.1.3.3). Catalysed by ornithine carbamoyltransferase: STA3757_14510.
Step 2: L-Citrulline + L-Aspartate => N-(L-Arginino)succinate. ATP + L-Citrulline + L-Aspartate <=> AMP + Diphosphate + N-(L-Arginino)succinate (R01954, EC 6.3.4.5). Catalysed by argininosuccinate synthase: argG (STA3757_36870).
Step 3: N-(L-Arginino)succinate => L-Arginine + Fumarate. N-(L-Arginino)succinate <=> Fumarate + L-Arginine (R01086, EC 4.3.2.1). Catalysed by argininosuccinate lyase: STA3757_25480.

## Cysteine biosynthesis, serine => cysteine (module M00021, complete in this genome)
Step 1: L-Serine => O-Acetyl-L-serine. L-Serine + Acetyl-CoA <=> O-Acetyl-L-serine + CoA (R00586, EC 2.3.1.30). Catalysed by serine O-acetyltransferase: cysE (STA3757_37880).
Step 2: O-Acetyl-L-serine + Hydrogen sulfide => L-Cysteine. O-Acetyl-L-serine + Hydrogen sulfide <=> L-Cysteine + Acetate (R00897, EC 2.5.1.47). Catalysed by cysteine synthase: cysK (STA3757_12220), STA3757_38500.

## Histidine biosynthesis, PRPP => histidine (module M00026, partly present)
Step 1: 5-Phospho-alpha-D-ribose 1-diphosphate => 1-(5-Phospho-D-ribosyl)-ATP. 1-(5-Phospho-D-ribosyl)-ATP + Diphosphate <=> ATP + 5-Phospho-alpha-D-ribose 1-diphosphate (R01071, EC 2.4.2.17). Catalysed by ATP phosphoribosyltransferase: STA3757_03490; ATP phosphoribosyltransferase regulatory subunit: STA3757_33700.
Step 2: 1-(5-Phospho-D-ribosyl)-ATP => Phosphoribosyl-AMP. 1-(5-Phospho-D-ribosyl)-ATP + H2O <=> Phosphoribosyl-AMP + Diphosphate (R04035, EC 3.6.1.31). Catalysed by phosphoribosyl-AMP cyclohydrolase / phosphoribosyl-ATP pyrophosphohydrolase: STA3757_22900.
Step 3: Phosphoribosyl-AMP => 5-(5-Phospho-D-ribosylaminoformimino)-1-(5-phosphoribosyl)-imidazole-4-carboxamide. Phosphoribosyl-AMP + H2O <=> 5-(5-Phospho-D-ribosylaminoformimino)-1-(5-phosphoribosyl)-imidazole-4-carboxamide (R04037, EC 3.5.4.19). Catalysed by phosphoribosyl-AMP cyclohydrolase / phosphoribosyl-ATP pyrophosphohydrolase: STA3757_22900.
Step 4: 5-(5-Phospho-D-ribosylaminoformimino)-1-(5-phosphoribosyl)-imidazole-4-carboxamide <=> N-(5'-Phospho-D-1'-ribulosylformimino)-5-amino-1-(5''-phospho-D-ribosyl)-4-imidazolecarboxamide (R04640, EC 5.3.1.16). Catalysed by phosphoribosylformimino-5-aminoimidazole carboxamide ribotide isomerase: STA3757_05100.
Step 5: N-(5'-Phospho-D-1'-ribulosylformimino)-5-amino-1-(5''-phospho-D-ribosyl)-4-imidazolecarboxamide => D-erythro-1-(Imidazol-4-yl)glycerol 3-phosphate. N-(5'-Phospho-D-1'-ribulosylformimino)-5-amino-1-(5''-phospho-D-ribosyl)-4-imidazolecarboxamide + L-Glutamine <=> D-erythro-1-(Imidazol-4-yl)glycerol 3-phosphate + 1-(5'-Phosphoribosyl)-5-amino-4-imidazolecarboxamide + L-Glutamate (R04558, EC 4.3.2.10). Catalysed by imidazole glycerol-phosphate synthase subunit HisF: STA3757_28530; imidazole glycerol-phosphate synthase subunit HisH: STA3757_45390.
Step 6: D-erythro-1-(Imidazol-4-yl)glycerol 3-phosphate => 3-(Imidazol-4-yl)-2-oxopropyl phosphate. D-erythro-1-(Imidazol-4-yl)glycerol 3-phosphate <=> 3-(Imidazol-4-yl)-2-oxopropyl phosphate + H2O (R03457, EC 4.2.1.19). Catalysed by imidazoleglycerol-phosphate dehydratase: hisB (STA3757_19470).
Step 7: 3-(Imidazol-4-yl)-2-oxopropyl phosphate => L-Histidinol phosphate. L-Histidinol phosphate + 2-Oxoglutarate <=> 3-(Imidazol-4-yl)-2-oxopropyl phosphate + L-Glutamate (R03243, EC 2.6.1.9). Catalysed by histidinol-phosphate aminotransferase: STA3757_06580, STA3757_45970.
Step 8: L-Histidinol phosphate => L-Histidinol. Reaction R03013. No gene is listed for this step.
Step 9: L-Histidinol => L-Histidinal. L-Histidinol + NAD+ <=> L-Histidinal + NADH + H+ (R03012, EC 1.1.1.23). Catalysed by histidinol dehydrogenase: hisD (STA3757_40210).
Step 10: L-Histidinal => L-Histidine. L-Histidinal + H2O + NAD+ <=> L-Histidine + NADH + H+ (R01163, EC 1.1.1.23). Catalysed by histidinol dehydrogenase: hisD.

## Shikimate pathway, phosphoenolpyruvate + erythrose-4P => chorismate (module M00022, partly present)
Step 1: Phosphoenolpyruvate + D-Erythrose 4-phosphate => 2-Dehydro-3-deoxy-D-arabino-heptonate 7-phosphate. Phosphoenolpyruvate + D-Erythrose 4-phosphate + H2O <=> 2-Dehydro-3-deoxy-D-arabino-heptonate 7-phosphate + Orthophosphate (R01826, EC 2.5.1.54). Catalysed by 3-deoxy-7-phosphoheptulonate synthase: STA3757_10770; 3-deoxy-7-phosphoheptulonate synthase: STA3757_22240, STA3757_36970.
Step 2: 2-Dehydro-3-deoxy-D-arabino-heptonate 7-phosphate => 3-Dehydroquinate. 2-Dehydro-3-deoxy-D-arabino-heptonate 7-phosphate <=> 3-Dehydroquinate + Orthophosphate (R03083, EC 4.2.3.4). Catalysed by 3-dehydroquinate synthase: STA3757_03270.
Step 3: 3-Dehydroquinate => 3-Dehydroshikimate. 3-Dehydroquinate <=> 3-Dehydroshikimate + H2O (R03084, EC 4.2.1.10). Catalysed by 3-dehydroquinate dehydratase II: STA3757_39820.
Step 4: 3-Dehydroshikimate => Shikimate. Reaction R02413. No gene is listed for this step.
Step 5: Shikimate => Shikimate 3-phosphate. ATP + Shikimate <=> ADP + Shikimate 3-phosphate (R02412, EC 2.7.1.71). Catalysed by shikimate kinase: STA3757_28300.
Step 6: Shikimate 3-phosphate => 5-O-(1-Carboxyvinyl)-3-phosphoshikimate. Phosphoenolpyruvate + Shikimate 3-phosphate <=> Orthophosphate + 5-O-(1-Carboxyvinyl)-3-phosphoshikimate (R03460, EC 2.5.1.19). Catalysed by 3-phosphoshikimate 1-carboxyvinyltransferase: STA3757_09300, STA3757_10420.
Step 7: 5-O-(1-Carboxyvinyl)-3-phosphoshikimate => Chorismate. 5-O-(1-Carboxyvinyl)-3-phosphoshikimate <=> Chorismate + Orthophosphate (R01714, EC 4.2.3.5). Catalysed by chorismate synthase: STA3757_24070.

## Phenylalanine biosynthesis, chorismate => phenylpyruvate => phenylalanine (module M00024, partly present)
Step 1: Chorismate <=> Prephenate (R01715, EC 5.4.99.5). Catalysed by chorismate mutase: STA3757_40010; chorismate mutase / prephenate dehydrogenase: STA3757_22300.
Step 2: Prephenate => Phenylpyruvate. Prephenate <=> Phenylpyruvate + H2O + CO2 (R01373, EC 4.2.1.51). Catalysed by prephenate dehydratase: STA3757_00250.
Step 3: Phenylpyruvate => L-Phenylalanine. L-Phenylalanine + 2-Oxoglutarate <=> Phenylpyruvate + L-Glutamate (R00694, EC 2.6.1.1, 2.6.1.9). Catalysed by aspartate aminotransferase: STA3757_04780; histidinol-phosphate aminotransferase: STA3757_06580, STA3757_45970.

## Tyrosine biosynthesis, chorismate => HPP => tyrosine (module M00025, partly present)
Step 1: Chorismate => Prephenate. Reaction R01715 (STA3757_40010, STA3757_22300), as in step 1 of module M00024.
Step 2: Prephenate => 3-(4-Hydroxyphenyl)pyruvate. Prephenate + NAD+ <=> 3-(4-Hydroxyphenyl)pyruvate + CO2 + NADH + H+ (R01728, EC 1.3.1.12). Catalysed by chorismate mutase / prephenate dehydrogenase: STA3757_22300.
Step 3: 3-(4-Hydroxyphenyl)pyruvate => L-Tyrosine. L-Tyrosine + 2-Oxoglutarate <=> 3-(4-Hydroxyphenyl)pyruvate + L-Glutamate (R00734, EC 2.6.1.1, 2.6.1.9). Catalysed by aspartate aminotransferase: STA3757_04780; histidinol-phosphate aminotransferase: STA3757_06580, STA3757_45970.

## Isoleucine biosynthesis, pyruvate => 2-oxobutanoate (module M00535, partly present)
Step 1: Pyruvate => (R)-2-Methylmalate. Reaction R07399. No gene is listed for this step.
Step 2: (R)-2-Methylmalate => 2-Methylmaleate. (R)-2-Methylmalate <=> 2-Methylmaleate + H2O (R03896, EC 4.2.1.35). Catalysed by 3-isopropylmalate/(R)-2-methylmalate dehydratase large subunit: leuC (STA3757_29790); 3-isopropylmalate/(R)-2-methylmalate dehydratase small subunit: STA3757_32000, STA3757_41190.
Step 3: 2-Methylmaleate => D-erythro-3-Methylmalate. 2-Methylmaleate + H2O <=> D-erythro-3-Methylmalate (R03898, EC 4.2.1.35). Catalysed by 3-isopropylmalate/(R)-2-methylmalate dehydratase large subunit: leuC; 3-isopropylmalate/(R)-2-methylmalate dehydratase small subunit: STA3757_32000, STA3757_41190.
Step 4: D-erythro-3-Methylmalate => 2-Oxobutanoate. 2-Oxobutanoate + CO2 + NADH + H+ <=> D-erythro-3-Methylmalate + NAD+ (R00994, EC 1.1.1.85). Catalysed by 3-isopropylmalate dehydrogenase: STA3757_12630.

## Serine biosynthesis, glycerate-3P => serine (module M00020, partly present)
Step 1: 3-Phospho-D-glycerate <=> 3-Phosphonooxypyruvate. 3-Phospho-D-glycerate + NAD+ <=> 3-Phosphonooxypyruvate + NADH + H+ (R01513, EC 1.1.1.95). Catalysed by D-3-phosphoglycerate dehydrogenase / 2-oxoglutarate reductase: STA3757_11710.
Step 2: 3-Phosphonooxypyruvate <=> O-Phospho-L-serine. O-Phospho-L-serine + 2-Oxoglutarate <=> 3-Phosphonooxypyruvate + L-Glutamate (R04173, EC 2.6.1.52). Catalysed by phosphoserine aminotransferase: STA3757_13720.
Step 3: O-Phospho-L-serine => L-Serine. Reaction R00582. No gene is listed for this step.

## Formaldehyde assimilation, ribulose monophosphate pathway (module M00345, partly present)
Step 1: D-Ribulose 5-phosphate + Formaldehyde <=> D-arabino-Hex-3-ulose 6-phosphate. Reaction R05338. No gene is listed for this step.
Step 2: D-arabino-Hex-3-ulose 6-phosphate <=> D-Fructose 6-phosphate. Reaction R05339. No gene is listed for this step.
Step 3: D-Fructose 6-phosphate <=> D-Fructose 1,6-bisphosphate. ATP + D-Fructose 6-phosphate <=> ADP + D-Fructose 1,6-bisphosphate (R00756, EC 2.7.1.11). Catalysed by ATP-dependent phosphofructokinase / diphosphate-dependent phosphofructokinase: STA3757_16360.
Step 4: D-Fructose 1,6-bisphosphate <=> D-Glyceraldehyde 3-phosphate. D-Fructose 1,6-bisphosphate <=> Glycerone phosphate + D-Glyceraldehyde 3-phosphate (R01068, EC 4.1.2.13). Catalysed by fructose-bisphosphate aldolase, class II: STA3757_44360; fructose-bisphosphate aldolase, class I: STA3757_37340.

## Further reactions
  N-Succinyl-2-L-amino-6-oxoheptanedioate => N-Succinyl-LL-2,6-diaminoheptanedioate. N-Succinyl-LL-2,6-diaminoheptanedioate + 2-Oxoglutarate <=> N-Succinyl-2-L-amino-6-oxoheptanedioate + L-Glutamate (R04475, EC 2.6.1.17). Catalysed by acetylornithine/N-succinyldiaminopimelate aminotransferase: STA3757_16140.
  L-Homocysteine => L-Methionine. 5-Methyltetrahydrofolate + L-Homocysteine <=> Tetrahydrofolate + L-Methionine (R00946, EC 2.1.1.13). Catalysed by 5-methyltetrahydrofolate--homocysteine methyltransferase: metH (STA3757_17310).
  L-Threonine => 2-Oxobutanoate. L-Threonine <=> 2-Oxobutanoate + Ammonia (R00996, EC 4.3.1.19). Catalysed by threonine dehydratase: ilvA (STA3757_35930), STA3757_48200.
  L-Methionine => S-Adenosyl-L-methionine. Orthophosphate + Diphosphate + S-Adenosyl-L-methionine <=> ATP + L-Methionine + H2O (R00177, EC 2.5.1.6). Catalysed by S-adenosylmethionine synthetase: STA3757_29680, STA3757_33020.
  L-Arogenate => L-Phenylalanine. L-Arogenate <=> L-Phenylalanine + H2O + CO2 (R00691, EC 4.2.1.51). Catalysed by prephenate dehydratase: STA3757_00250.
  D-Ribose 5-phosphate => 5-Phospho-alpha-D-ribose 1-diphosphate. ATP + D-Ribose 5-phosphate <=> AMP + 5-Phospho-alpha-D-ribose 1-diphosphate (R01049, EC 2.7.6.1). Catalysed by ribose-phosphate pyrophosphokinase: STA3757_20970.
  L-Aspartate 4-semialdehyde => L-2,4-Diaminobutanoate. L-Glutamate + L-Aspartate 4-semialdehyde <=> 2-Oxoglutarate + L-2,4-Diaminobutanoate (R06977, EC 2.6.1.76). Catalysed by diaminobutyrate-2-oxoglutarate transaminase: ectB (STA3757_31040).
  3-Methyl-2-oxobutanoic acid => alpha-Isopropylmalate. alpha-Isopropylmalate + CoA <=> Acetyl-CoA + 3-Methyl-2-oxobutanoic acid + H2O (R01213, EC 2.3.3.13). Catalysed by 2-isopropylmalate synthase: STA3757_13950, leuI (STA3757_24980), STA3757_47720.
  alpha-Isopropylmalate => (2R,3S)-3-Isopropylmalate. (2R,3S)-3-Isopropylmalate <=> alpha-Isopropylmalate (R10170, EC 4.2.1.33). Catalysed by 3-isopropylmalate/(R)-2-methylmalate dehydratase large subunit: leuC; 3-isopropylmalate/(R)-2-methylmalate dehydratase small subunit: STA3757_32000, STA3757_41190.
  (2R,3S)-3-Isopropylmalate => 4-Methyl-2-oxopentanoate. (2R,3S)-3-Isopropylmalate + NAD+ <=> 4-Methyl-2-oxopentanoate + CO2 + NADH + H+ (R10052, EC 1.1.1.85). Catalysed by 3-isopropylmalate dehydrogenase: STA3757_12630.
  L-Aspartate <=> Oxaloacetate. L-Aspartate + 2-Oxoglutarate <=> Oxaloacetate + L-Glutamate (R00355, EC 2.6.1.1). Catalysed by aspartate aminotransferase: STA3757_04780.
  L-Glutamate => L-Glutamine. ATP + L-Glutamate + Ammonia <=> ADP + Orthophosphate + L-Glutamine (R00253, EC 6.3.1.2). Catalysed by glutamine synthetase: glnN (STA3757_17470), STA3757_45830.
  L-Glutamine => L-Glutamate. 2 L-Glutamate + NADP+ <=> L-Glutamine + 2-Oxoglutarate + NADPH + H+ (R00114, EC 1.4.1.13). Catalysed by glutamate synthase (NADPH) small chain: STA3757_02310.
  Glycine <=> L-Serine. 5,10-Methylenetetrahydrofolate + Glycine + H2O <=> Tetrahydrofolate + L-Serine (R00945, EC 2.1.2.1). Catalysed by glycine hydroxymethyltransferase: glyA (STA3757_31750).
  L-Serine => Pyruvate. L-Serine <=> Pyruvate + Ammonia (R00220, EC 4.3.1.19). Catalysed by threonine dehydratase: ilvA, STA3757_48200.
  (S)-1-Pyrroline-5-carboxylate => L-Proline. L-Proline + NAD+ <=> (S)-1-Pyrroline-5-carboxylate + NADH + H+ (R01248, EC 1.5.1.2). Catalysed by pyrroline-5-carboxylate reductase: STA3757_32880.
  O-Phospho-L-serine => L-Cysteine. O-Phospho-L-serine + Hydrogen sulfide <=> L-Cysteine + Orthophosphate (R07274, EC 2.5.1.47). Catalysed by cysteine synthase: cysK, STA3757_38500.
  L-Histidinol => L-Histidine. L-Histidinol + 2 NAD+ + H2O <=> L-Histidine + 2 NADH + 2 H+ (R01158, EC 1.1.1.23). Catalysed by histidinol dehydrogenase: hisD.
  L-Leucine <=> 4-Methyl-2-oxopentanoate. L-Leucine + 2-Oxoglutarate <=> 4-Methyl-2-oxopentanoate + L-Glutamate (R01090, EC 2.6.1.42). Catalysed by branched-chain amino acid aminotransferase: ilvE.

## Modules complete in this genome
  Lysine biosynthesis, DAP aminotransferase pathway, aspartate => lysine (M00527)
  Valine/isoleucine biosynthesis, pyruvate => valine / 2-oxobutanoate => isoleucine (M00019)
  Cysteine biosynthesis, serine => cysteine (M00021)
  Tryptophan biosynthesis, chorismate => tryptophan (M00023)
  Ornithine biosynthesis, glutamate => ornithine (M00028)
  Citrate cycle, first carbon oxidation, oxaloacetate => 2-oxoglutarate (M00010)
  Glycolysis, core module involving three-carbon compounds (M00002)
  PRPP biosynthesis, ribose-5P => PRPP (M00005)
  Pentose phosphate pathway, non-oxidative phase, fructose-6P => ribose-5P (M00007)
  Proline biosynthesis, glutamate => proline (M00015)
  Threonine biosynthesis, aspartate => homoserine => threonine (M00018)
  Isoleucine biosynthesis, threonine => 2-oxobutanoate => isoleucine (M00570)
  Leucine biosynthesis, 2-oxoisovalerate => 2-oxoisocaproate (M00432)
  Arginine biosynthesis, ornithine => arginine (M00844)
